Cardiolipin Biosynthesis CL(14:1(9Z)/15:0/15:1(11Z)/26:0) (PW010741)

Organism: Saccharomyces cerevisiae S288C
Source: YMDB

Proteins
Probable 1-acyl-sn-glycerol-3-phosphate acyltransferase (SLC1, YDL052C, P33333); Glycerol-3-phosphate O-acyltransferase 1 (GPT1, YBL011W, P32784); Glycerol-3-phosphate O-acyltransferase 2 (GPT2, YKR067W, P36148); Lysophospholipid acyltransferase (ALE1, YOR175C, Q08548); CDP-diacylglycerol--glycerol-3-phosphate 3-phosphatidyltransferase (PGS1, YCL004W, P25578); Phosphatidate cytidylyltransferase (CDS1, YBR029C, P38221); Cardiolipin synthase (CRD1, YDL142C, Q07560); Lipase 5 (TGL5, YOR081C, Q12043); Lipase 4 (TGL4, YKR089C, P36165); Phosphatidylglycerophosphatase GEP4, mitochondrial (GEP4, YHR100C, P38812); Taz1p (N1NWI7); Cld1p (N1P9W4); Mitochondrial distribution and morphology protein 35 (MDM35, YKL053C-A, O60200); Mitochondrial distribution and morphology protein 10 (MDM10, YAL010C, P18409); Maintenance of mitochondrial morphology protein 1 (MMM1, YLL006W, P41800); Mitochondrial distribution and morphology protein 34 (MDM34, YGL219C, P53083); Phosphatidate cytidylyltransferase, mitochondrial (TAM41, YGR046W, P53230); Protein UPS1, mitochondrial (UPS1, YLR193C, Q05776); Lysophosphatidic acid:oleoyl-CoA acyltransferase 1 (LOA1, YPR139C, Q06508); Mitochondrial distribution and morphology protein 12 (MDM12, YOL009C, Q92328)

Metabolites
Coenzyme A; Glycerol 3-phosphate; Pyrophosphate; LPA(16:0/0:0); Cytidine triphosphate; Palmityl-CoA; Dihydroxyacetone phosphate; Cytidine monophosphate; NADPH; NADP; hexadec-2-enoyl-CoA; palmitoyl-CoA; hydron; water; phosphate; PA(16:0/16:1(9Z)); CL(14:1(9Z)/15:0/15:1(11Z)/26:0); 1-MLCL(0:0/16:0/16:0/16:0); 2-MLCL(16:0/16:0/16:0/0:0); CDP-DG(14:1(9Z)/15:0); CDP-DG(15:1(11Z)/26:0); PA(14:1(9Z)/15:0); PGP(16:0/16:0); PG(16:0/16:0); Glycerone phosphate

Reactions of these enzymes among the pathway's metabolites
1. PA(14:1(9Z)/15:0) + Hydrogen Ion + Cytidine triphosphate => Pyrophosphate + CDP-DG(14:1(9Z)/15:0); enzyme: Phosphatidate cytidylyltransferase (CDS1), Phosphatidate cytidylyltransferase, mitochondrial (TAM41)
2. CDP-DG(14:1(9Z)/15:0) + Glycerol 3-phosphate => PGP(16:0/16:0) + Hydrogen Ion + Cytidine monophosphate; enzyme: CDP-diacylglycerol--glycerol-3-phosphate 3-phosphatidyltransferase (PGS1)
3. PGP(16:0/16:0) + water => phosphate + PG(16:0/16:0); enzyme: Phosphatidylglycerophosphatase GEP4, mitochondrial (GEP4)
4. PG(16:0/16:0) + CDP-DG(15:1(11Z)/26:0) => Cytidine monophosphate + Hydrogen Ion + CL(14:1(9Z)/15:0/15:1(11Z)/26:0); enzyme: Cardiolipin synthase (CRD1)
5. CL(14:1(9Z)/15:0/15:1(11Z)/26:0) => 1-MLCL(0:0/16:0/16:0/16:0); enzyme: Cld1p (N1P9W4)
6. 2-MLCL(16:0/16:0/16:0/0:0) => CL(14:1(9Z)/15:0/15:1(11Z)/26:0); enzyme: Taz1p (N1NWI7)